One subsystem of Roseibacterium-elongatum (paromita98/RECONSTRUCTION-OF-GENOME-SCALE-METABOLIC-MODEL), a genome-scale metabolic model of Roseicyclus elongatus: 15 reactions and 1 gene.

- H2O + NAD -> 2 H+ + AMP + Nicotinamide ribonucleotide in the cytosol. NAD+ phosphohydrolase (EC 3.6.1.22), encoded by NZ_CP004372_1_3491070_3489625.
- H2O + FAD -> 2 H+ + AMP + FMN in the cytosol. FAD nucleotidohydrolase (EC 3.6.1.9, 3.6.1.19), no gene assigned.
- H2O + UDP-glucose -> 2 H+ + UMP + Glucose-1-phosphate in the cytosol. UDP-glucose glucophosphohydrolase (EC 3.6.1.9, 3.6.1.19), no gene assigned.
- H2O + GTP -> PPi + 2 H+ + GMP in the cytosol. GTP diphosphohydrolase (diphosphate-forming) (EC 3.6.1.9, 3.6.1.19), no gene assigned.
- H2O + 3-phosphoadenylylsulfate -> 2 H+ + Adenosine 3-5-bisphosphate + Sulfate in the cytosol. 3'-phosphoadenylyl-sulfate sulfohydrolase (EC 3.6.1.9, 3.6.1.19), no gene assigned.
- H2O + UTP -> PPi + 2 H+ + UMP in the cytosol. Uridine triphosphate pyrophosphohydrolase (EC 3.6.1.9, 3.6.1.19), no gene assigned.
- H2O + ITP -> PPi + 2 H+ + IMP in the cytosol. Inosine 5'-triphosphate pyrophosphohydrolase (EC 3.6.1.9, 3.6.1.19), no gene assigned.
- H2O + dGTP -> PPi + 2 H+ + dGMP in the cytosol. 2'-Deoxyguanosine 5'-triphosphate diphosphohydrolase (EC 3.6.1.9, 3.6.1.19), no gene assigned.
- H2O + dUTP -> PPi + 2 H+ + dUMP in the cytosol. dUTP nucleotidohydrolase (EC 3.6.1.9, 3.6.1.19), no gene assigned.
- H2O + XTP -> PPi + 2 H+ + XMP in the cytosol. XTP pyrophosphohydrolase (EC 3.6.1.9, 3.6.1.19), no gene assigned.
- H2O + Deamido-NAD -> 2 H+ + AMP + Nicotinate ribonucleotide in the cytosol. Deamino-NAD+ nucleotidohydrolase (EC 3.6.1.22), encoded by NZ_CP004372_1_3491070_3489625.
- H2O + Dephospho-CoA -> 2 H+ + AMP + Phosphopantetheine in the cytosol. Dephospho-CoA nucleotidohydrolase (EC 3.6.1.9, 3.6.1.19), no gene assigned.
- H2O + dITP -> PPi + 2 H+ + dIMP in the cytosol. 2'-Deoxyinosine-5'-triphosphate pyrophosphohydrolase (EC 3.6.1.9, 3.6.1.19), no gene assigned.
- H2O + Dinucleotide -> 2 Mononucleotide in the cytosol. Dinucleotide nucleotidohydrolase (EC 3.6.1.9, 3.6.1.19), no gene assigned.
- H2O + 6-Thioinosine-5'-triphosphate -> PPi + H+ + 6-Thioinosine 5'-monophosphate in the cytosol. inosine triphosphate pyrophosphatase (EC 3.6.1.9, 3.6.1.19), no gene assigned.

Subsystem: pyrimidine deoxyribonucleotides dephosphorylation